SRR9274798.asm1 (Gibbons-Lab/2021_microbiome_course_data): genome-scale metabolic model of an organism or community that the file does not name
File SRR9274798.asm1.xml.gz in the GitHub repository Gibbons-Lab/2021_microbiome_course_data.
Description: This model was built with CarveMe version 1.5.1

The model has 2220 reactions, 1409 metabolites and 543 genes. Metabolites by compartment: cytosol 964, extracellular space 227, periplasm 218.
The model file names no subsystems; reactions are grouped by the subsystem or pathway that their identifiers have in BiGG, VMH, KEGG or MetaCyc, so a group may be only a fragment of its pathway.

Subsystems (reactions, genes):
- Exchange and demand reactions: 226, 0
- Transport, Inner Membrane: 205, 95
- Transport: 163, 106
- Alternate Carbon Metabolism: 110, 76
- Cofactor and Prosthetic Group Biosynthesis: 101, 71
- Glycerophospholipid metabolism: 95, 10
- Nucleotide Salvage Pathway: 83, 45
- Transport, Outer Membrane Porin: 77, 1
- PHAs Metabolism: 73, 1
- Fatty Acid Metabolism: 65, 12
- Cell Envelope Biosynthesis: 48, 23
- Transport, extracellular: 48, 30
- Reactions with no subsystem: 46, 28
- Inorganic Ion Transport and Metabolism: 44, 37
- Amino Acid Metabolism: 40, 24
- Membrane Lipid Metabolism: 34, 4
- Arginine and proline metabolism: 32, 20
- Purine and Pyrimidine Biosynthesis: 28, 32
- Methionine Metabolism: 27, 19
- Glycolysis / Gluconeogenesis: 23, 24
- Murein Recycling: 22, 9
- Tyrosine, Tryptophan, and Phenylalanine Metabolism: 22, 24
- Valine, leucine, and isoleucine metabolism: 20, 16
- Transport, Outer Membrane: 18, 0
- Cofactor and Prosthetic Group Metabolism: 18, 16
- Histidine metabolism: 17, 13
- Butanoate metabolism: 16, 9
- Amino acids and related molecules: 16, 10
- Threonine and Lysine Metabolism: 16, 20
- Nucleotide Metabolism: 15, 15
- Pentose phosphate pathway: 14, 12
- Cysteine Metabolism: 13, 13
- Citric Acid Cycle: 13, 16
- Oxidative Phosphorylation: 13, 18
- Starch and sucrose metabolism: 13, 11
- Folate Metabolism: 13, 13
- ATP-driven transport: 12, 15
- Pyruvate metabolism: 11, 15
- Purine metabolism: 11, 9
- Alternate Carbon and Nitrogen source, Amines and Polyamines Metabolism: 11, 1
- Glycine and Serine Metabolism: 10, 13
- Xenobiotic tolerance: 10, 1
- Glycine, serine and threonine metabolism: 9, 8
- Carbohydrates and related molecules: 9, 5
- Polyprenyl Metabolism: 8, 3
- Metabolite Repair: 8, 1
- Nucleotides and nucleic acids: 8, 3
- Alanine and Aspartate Metabolism: 7, 12
- Secondary transporters: 7, 4
- Fatty acid activation: 7, 6
- Glutamate metabolism: 7, 12
- Fructose and mannose metabolism: 6, 4
- Nitrogen metabolism: 6, 3
- Valine, leucine and isoleucine degradation: 6, 4
- Iron uptake and metabolism: 6, 2
- Lipid Metabolism: 6, 3
- Transport, ABC system: 5, 10
- Transport of unknown mechanism: 5, 0
- Pyrimidine metabolism: 5, 3
- Folate biosynthesis: 5, 3
- Glyoxylate Metabolism: 5, 3
- Carbohydrate Metabolism: 5, 2
- Murein Biosynthesis: 5, 4
- Thiamine metabolism: 4, 2
- Redox Metabolism: 4, 4
- Methylglyoxal Metabolism: 4, 8
- Transport, solvent extrusion: 4, 2
- Glyoxylate and dicarboxylate metabolism: 4, 4
- Sterol Biosynthesis: 4, 1
- Fatty acid synthesis: 4, 1
- Xylan Metabolism: 4, 2
- Vitamins and Cofactor Biosynthesis: 4, 1
- Anaplerotic Reactions: 4, 5
- Vitamin B6 metabolism: 4, 1
- Central Metabolism: 3, 3
- Alanine, aspartate and glutamate metabolism: 3, 2
- Lysine metabolism: 3, 4
- Amino acid metabolism: Valine, Leucine and Isoleucine biosynthesis: 3, 3
- Riboflavin metabolism: 3, 2
- Nucleotides: 3, 1
- Purine metabolism (De novo): 3, 4
- Tryptophan metabolism: 3, 5
- Nicotinate and nicotinamide metabolism: 3, 2
- Aromatic Compound degradation: 3, 1
- NAD Metabolism: 3, 2
- Fatty Acid Degradation: 3, 7
- Phosphate and sulfur: 3, 0
- PEP-dependent transporter: 3, 2
- Galactose metabolism: 3, 2
- Energy Production and Conversion: 3, 1
- Cell Wall/Membrane/Envelope Metabolism: 3, 2
- Ubiquinone and other terpenoid-quinone biosynthesis: 2, 0
- Pentose and glucuronate interconversions: 2, 2
- Selenoamino acid metabolism: 2, 2
- Lysine biosynthesis: 2, 2
- Stickland Reaction: 2, 2
- Glycerolipid metabolism: 2, 6
- Lysine degradation: 2, 0
- Other Amino Acid Metabolism: 2, 3
- Membrane bioenergetics: 2, 1
- One carbon pool by folate: 2, 1
- Cholesterol metabolism: 2, 2
- Glucan Metabolism: 2, 2
- Lipids: 2, 1
- Mannan Metabolism: 2, 0
- Terpenoid backbone biosynthesis: 2, 1
- Inositol phosphate metabolism: 2, 1
- Propanoate metabolism: 2, 2
- Sulfur metabolism: 2, 0
- Channel-type facilitator: 2, 2
- Biomass and maintenance functions: 2, 1
- TCA cycle: 2, 3
- Gluconeogenesis: 2, 1
- Phosphonate and phosphate metabolism: 2, 1
- Inorganic polyphosphates metabolism: 2, 1
- Aminosugar metabolism: 2, 2
- 1 2 Propanediol Catabolism: 1, 0
- Pantothenate and CoA biosynthesis: 1, 0
- Aromatic Compounds Degradation, B Ketoadipate pathway: 1, 0
- Benzoate degradation: 1, 0
- Urea cycle and metabolism of amino groups: 1, 1
- Aromatic Acid Breakdown: 1, 1
- PHB byosynthesis: 1, 1
- Aminosugars metabolism: 1, 1
- Alternate Carbon, Butanediol Metabolism: 1, 1
- Pyruvate Met: 1, 1
- aminophosphonate metabolism: 1, 0
- Coenzymes and prosthetic groups: 1, 1
- Amino acid metabolism: Cysteine and Methionine metabolism: 1, 1
- IMP Biosynthesis: 1, 2
- Ubiquinone Biosynthesis: 1, 0
- Phenylalanine, tyrosine and tryptophan biosynthesis: 1, 2
- beta-Alanine metabolism: 1, 1
- Cofactor and Prosthetic Group Biosynthesis, Pantothenate and CoA Biosynthesis: 1, 1
- Cell Envelope Biosynthesis, Cellulose Metabolism: 1, 1
- Other function: 1, 1
- Carbon metabolism: 1, 0
- Alternate Carbon and Nitrogen source, Ectoine Metabolism: 1, 1
- Alternate Carbon, Ascorbate and Aldarate Metabolism: 1, 1
- Pyrimidine catabolism: 1, 2
- Methionine Salvage: 1, 0
- Glutathione metabolism: 1, 1
- Hydrogen production: 1, 0
- Phenylacetyl-CoA pathway: 1, 1
- Sulfite metabolism: 1, 0
- Citrate cycle (TCA cycle): 1, 1
- Fatty acid elongation: 1, 1
- L-alpha-aminoadipic acid (L-AAA) biosynthesis: 1, 0
- Laminarine Metabolism: 1, 2
- Alternate Carbon: 1, 1
- Cysteine and methionine metabolism: 1, 0
- Other: 1, 0
- Nitrite metabolism: 1, 1
- ORN transport: 1, 1
- Phenylalanine metabolism: 1, 0
- Aromatic Compounds Degradation, Phenylacetyl CoA Catabolom: 1, 0
- Pyruvate metabolism/TCA Reactions: 1, 1
- Calvin cycle/Pentose phosphate pathway: 1, 1
- Translation: 1, 2
- Raffinose Metabolism: 1, 1
- Alternate Carbon source: 1, 1
- Oxidoreduction of electron transfer metabolites: 1, 1
- Thiamin Biosynthesis: 1, 1
- Peptidoglycan Metabolism: 1, 1

Biomass reaction Biomass reaction: 0.000223 10-Formyltetrahydrofolate + 0.513689 L-Alanine + 0.000223 S-Adenosyl-L-methionine + 0.295792 L-Arginine + 0.241055 L-Asparagine + 0.241055 L-Aspartate + 54.1248 ATP + 0.005205 Calcium + 0.005205 Chloride + 0.000576 Coenzyme A + 0.0001 Co2+ + 0.133508 CTP + 0.000709 Copper + 0.09158 L-Cysteine + 0.026166 DATP + 0.027017 DCTP + 0.027017 DGTP + 0.026166 DTTP + 0.000223 Flavin adenine dinucleotide oxidized + 0.006715 Fe2+ + 0.007808 Iron (Fe3+) + 0.26316 L-Glutamine + 0.26316 L-Glutamate + 0.612638 Glycine + 0.215096 GTP + 48.6015 H2O + 0.094738 L-Histidine + 0.290529 L-Isoleucine + 0.195193 Potassium + 0.450531 L-Leucine + 0.343161 L-Lysine + 0.153686 L-Methionine + 0.008675 Magnesium + 0.000223 5,10-Methylenetetrahydrofolate + 0.000691 Manganese + 0.0001 Menaquinol 8 + 0.001831 Nicotinamide adenine dinucleotide + 0.000447 Nicotinamide adenine dinucleotide phosphate + 0.185265 L-Phenylalanine + 0.221055 L-Proline + 0.000223 Pyridoxal 5'-phosphate + 0.000223 Riboflavin C17H20N4O6 + 0.215792 L-Serine + 0.004338 Sulfate + 0.000223 5,6,7,8-Tetrahydrofolate + 0.000223 Thiamine diphosphate + 0.253687 L-Threonine + 0.056843 L-Tryptophan + 0.137896 L-Tyrosine + 0.1 Undecaprenyl-diphospho-N-acetylmuramoyl-(N-acetylglucosamine)-L-ala-D-glu-meso-2,6-diaminopimeloyl-D-ala-D-ala + 0.144104 UTP + 0.423162 L-Valine + 0.000341 Zinc => 53.95 ADP + 53.95 H+ + 53.9457 Phosphate + 0.773903 Diphosphate